One subsystem of AGORA2 Lactobacillus animalis KCTC 3501, a genome-scale metabolic model of Lactobacillus animalis KCTC 3501, version 2.01: 16 reactions and 18 genes.
Reactions are grouped by the subsystem they have in other AGORA2 strains.

- ATP + 2-deoxy-D-ribose => 2-deoxy-D-ribose 5-phosphate(2-) + ADP + H+ in the cytoplasm. Deoxyribokinase (EC 2.7.1.15), encoded by g.3735.peg.11 or g.3735.peg.87.
- 2-deoxy-D-ribose 5-phosphate(2-) <=> Acetaldehyde + Glyceraldehyde 3-phosphate in the cytoplasm. 2-Deoxy-D-ribose-5-phosphate acetaldehyde-lyase (EC 4.1.2.4), encoded by g.3735.peg.850.
- 2-Dehydro-3-deoxy-D-gluconate 6-phosphate <=> Glyceraldehyde 3-phosphate + Pyruvate in the cytoplasm. 2-dehydro-3-deoxy-D-gluconate-6-phosphate (EC 4.1.2.14), encoded by 930942.3.332_1.peg.
- 2-Deoxy-D-ribose 1-phosphate <=> 2-deoxy-D-ribose 5-phosphate(2-) in the cytoplasm. 2-Deoxy-D-Ribose 1-Phosphate 1, 5-Phosphomutase Ec:5.4.2.7, encoded by g.3735.peg.246.
- beta-D-glucose 6-phosphate + NADP+ <=> 6-phospho-D-glucono-1,5-lactone + H+ + NADPH in the cytoplasm. beta-D-Glucose-6-phosphateNADP+ 1-oxoreductase (EC 1.1.1.49), encoded by 930942.3.597_46.peg.
- 6-phospho-D-glucono-1,5-lactone + H2O => 6-Phospho-D-gluconate + H+ in the cytoplasm. 6-Phosphogluconolactonase (EC 3.1.1.31), encoded by 930942.3.1159_32.peg.
- 6-Phospho-D-gluconate + NADP+ => CO2 + NADPH + D-ribulose 5-phosphate(2-) in the cytoplasm. Phosphogluconate Dehydrogenase (EC 1.1.1.351, 1.1.1.44), encoded by 930942.3.743_18.peg.
- D-ribulose 5-phosphate(2-) <=> D-xylulose 5-phosphate(2-) in the cytoplasm. Ribulose 5-Phosphate 3-Epimerase (EC 5.1.3.1), encoded by g.3735.peg.1740.
- phosphate + D-xylulose 5-phosphate(2-) => Acetyl phosphate + Glyceraldehyde 3-phosphate + H2O in the cytoplasm. D-Xylulose 5-phosphate D-glyceraldehyde-3-phosphate-lyase (EC 4.1.2.22), encoded by g.3735.peg.1187.
- alpha-D-Ribose 5-phosphate <=> D-ribulose 5-phosphate(2-) in the cytoplasm. Ribose-5-Phosphate Isomerase (EC 5.3.1.6), encoded by 930942.3.530_39.peg.
- D-Glucose 6-phosphate + NADP+ => 6-phospho-D-glucono-1,5-lactone + H+ + NADPH in the cytoplasm. glucose 6-phosphate dehydrogenase, encoded by 930942.3.597_46.peg.
- ATP + Sedoheptulose 7-phosphate => ADP + H+ + Sedoheptulose 1,7-bisphosphate in the cytoplasm. ATPSedoheptulose 7-phosphate 1-phosphotransferase (EC 2.7.1.11), encoded by g.3735.peg.105 or g.3735.peg.925 or g.3735.peg.665.
- Sedoheptulose 1,7-bisphosphate <=> Dihydroxyacetone phosphate + D-Erythrose 4-phosphate in the cytoplasm. Sedoheptulose 1,7-bisphosphate D-glyceraldehyde-3-phosphate-lyase (EC 4.1.2.13), encoded by g.3735.peg.1410.
- alpha-D-Ribose 1-phosphate <=> alpha-D-Ribose 5-phosphate in the cytoplasm. Phosphopentomutase (EC 5.4.2.-, 5.4.2.2, 5.4.2.7), encoded by g.3735.peg.246 or g.3735.peg.585.
- ATP + alpha-D-Ribose 5-phosphate <=> AMP + H+ + 5-Phospho-alpha-D-ribose 1-diphosphate in the cytoplasm. Phosphoribosylpyrophosphate Synthetase (EC 2.7.6.1), encoded by g.3735.peg.226 or g.3735.peg.1659.
- ATP + D-ribose => ADP + H+ + alpha-D-Ribose 5-phosphate in the cytoplasm. Ribokinase (EC 2.7.1.15), encoded by g.3735.peg.11 or g.3735.peg.87.

Subsystem: Pentose phosphate pathway